Tyrosine Biosynthesis (PW327548)

Organism: Campylobacter hyointestinalis subsp. hyointestinalis LMG 9260
Category: Metabolic
Propagated by homology from PW000806

Summary
Tyrosine is one of the amino acid used in protein synthesis. The tyrosine biosynthesis pathways is connected with the chorismate biosynthesis pathway. Chorismate biosynthesis produce the chorismate, which can further be converted to prephenate by T-protein. Combined with cofactor, NAD, prephenate has been further converted to 4-Hydroxyphenylpyruvic acid by T-protein with generated NADH and carbon dioxide. Tyrosine aminotransferase catalyzes 4-Hydroxyphenylpyruvic acid to tyrosine, and also converts glutamic acid to oxoglutaric acid. Tyrosine will be further catalyzed into various molecules such as 2-iminoacetate, p-Cresol, 5'Deoxyadenosine and L-Methionine; or it will be exported from cell via the lysine exporter.